Pathway: 2-Oxocarboxylic acid metabolism - Dickeya ananatis
KEGG pathway dad01210
Organism: Dickeya ananatis (Prokaryotes > Bacteria > Enterobacteria > Dickeya)
Projected from a reference pathway through KEGG orthologs, so not all of it need apply to this organism.
Only part of this genome's gene assignments is listed here.
Class: Pathway map

[Valine/isoleucine biosynthesis, pyruvate => valine / 2-oxobutanoate => isoleucine (module M00019, complete in this genome)]
Step 1: Pyruvate => (S)-2-Acetolactate. (S)-2-Acetolactate + CO2 <=> 2 Pyruvate (R00226, EC 2.2.1.6). Catalysed by acetolactate synthase I/II/III large subunit: ilvI (V6C41_04700), ilvB (V6C41_04775), ilvG (V6C41_06755), alsS (V6C41_11445), V6C41_11600; acetolactate synthase I/III small subunit: ilvN (V6C41_04695), ilvN (V6C41_04780); acetolactate synthase II small subunit: ilvM (V6C41_06750).
Step 2: (S)-2-Acetolactate <=> 3-Hydroxy-3-methyl-2-oxobutanoic acid (R05071, EC 1.1.1.86). Catalysed by ketol-acid reductoisomerase: ilvC (V6C41_06715).
Step 3: 3-Hydroxy-3-methyl-2-oxobutanoic acid => (R)-2,3-Dihydroxy-3-methylbutanoate. (R)-2,3-Dihydroxy-3-methylbutanoate + NADP+ <=> 3-Hydroxy-3-methyl-2-oxobutanoic acid + NADPH + H+ (R04440, EC 1.1.1.86). Catalysed by ketol-acid reductoisomerase: ilvC.
- Alternative to steps 2-3: (S)-2-Acetolactate => (R)-2,3-Dihydroxy-3-methylbutanoate. (R)-2,3-Dihydroxy-3-methylbutanoate + NADP+ <=> (S)-2-Acetolactate + NADPH + H+ (R04439, EC 1.1.1.86). Catalysed by ketol-acid reductoisomerase: ilvC.
Step 4: (R)-2,3-Dihydroxy-3-methylbutanoate => 3-Methyl-2-oxobutanoic acid. (R)-2,3-Dihydroxy-3-methylbutanoate <=> 3-Methyl-2-oxobutanoic acid + H2O (R04441, EC 4.2.1.9). Catalysed by dihydroxy-acid dehydratase: ilvD (V6C41_06740).
Step 5: 3-Methyl-2-oxobutanoic acid <=> L-Valine. L-Valine + 2-Oxoglutarate <=> 3-Methyl-2-oxobutanoic acid + L-Glutamate (R01214, EC 2.6.1.42). Catalysed by branched-chain amino acid aminotransferase: ilvE (V6C41_06745), V6C41_15175, V6C41_19610.
Step 6: New starting compound: 2-Oxobutanoate => (S)-2-Aceto-2-hydroxybutanoate. Pyruvate + 2-Oxobutanoate <=> (S)-2-Aceto-2-hydroxybutanoate + CO2 (R08648, EC 2.2.1.6). Catalysed by acetolactate synthase I/II/III large subunit: ilvI, ilvB, ilvG, alsS, V6C41_11600; acetolactate synthase I/III small subunit: ilvN; acetolactate synthase II small subunit: ilvM.
Step 7: (S)-2-Aceto-2-hydroxybutanoate <=> (R)-3-Hydroxy-3-methyl-2-oxopentanoate (R05069, EC 1.1.1.86). Catalysed by ketol-acid reductoisomerase: ilvC.
Step 8: (R)-3-Hydroxy-3-methyl-2-oxopentanoate => (R)-2,3-Dihydroxy-3-methylpentanoate. (R)-2,3-Dihydroxy-3-methylpentanoate + NADP+ <=> (R)-3-Hydroxy-3-methyl-2-oxopentanoate + NADPH + H+ (R05068, EC 1.1.1.86). Catalysed by ketol-acid reductoisomerase: ilvC.
Step 9: (R)-2,3-Dihydroxy-3-methylpentanoate => (S)-3-Methyl-2-oxopentanoic acid. (R)-2,3-Dihydroxy-3-methylpentanoate <=> (S)-3-Methyl-2-oxopentanoic acid + H2O (R05070, EC 4.2.1.9). Catalysed by dihydroxy-acid dehydratase: ilvD.
Step 10: (S)-3-Methyl-2-oxopentanoic acid <=> L-Isoleucine. L-Isoleucine + 2-Oxoglutarate <=> (S)-3-Methyl-2-oxopentanoic acid + L-Glutamate (R02199, EC 2.6.1.42). Catalysed by branched-chain amino acid aminotransferase: ilvE, V6C41_15175, V6C41_19610.

[Citrate cycle, first carbon oxidation, oxaloacetate => 2-oxoglutarate (module M00010, complete in this genome)]
Step 1: Oxaloacetate + Acetyl-CoA => Citrate. Citrate + CoA <=> Acetyl-CoA + H2O + Oxaloacetate (R00351, EC 2.3.3.1). Catalysed by citrate synthase: V6C41_14190.
Step 2: Citrate => Isocitrate. Citrate <=> cis-Aconitate + H2O (R01325, EC 4.2.1.3). Catalysed by aconitate hydratase 2 / 2-methylisocitrate dehydratase: acnB (V6C41_04490), V6C41_16115. Then: Isocitrate <=> cis-Aconitate + H2O (R01900, EC 4.2.1.3). Catalysed by aconitate hydratase 2 / 2-methylisocitrate dehydratase: acnB, V6C41_16115. Alternatively: Citrate <=> Isocitrate (R01324, EC 4.2.1.3). Catalysed by aconitate hydratase 2 / 2-methylisocitrate dehydratase: acnB, V6C41_16115.
Step 3: Isocitrate => 2-Oxoglutarate. Isocitrate + NADP+ <=> Oxalosuccinate + NADPH + H+ (R01899, EC 1.1.1.42). Catalysed by isocitrate dehydrogenase: icd (V6C41_19305). Then: Oxalosuccinate <=> 2-Oxoglutarate + CO2 (R00268, EC 1.1.1.42). Catalysed by isocitrate dehydrogenase: icd. Alternatively: Isocitrate + NADP+ <=> 2-Oxoglutarate + CO2 + NADPH + H+ (R00267, EC 1.1.1.42). Catalysed by isocitrate dehydrogenase: icd.

[Ornithine biosynthesis, glutamate => ornithine (module M00028, complete in this genome)]
Step 1: L-Glutamate => N-Acetyl-L-glutamate. Acetyl-CoA + L-Glutamate <=> CoA + N-Acetyl-L-glutamate (R00259, EC 2.3.1.1). Catalysed by amino-acid N-acetyltransferase: argA (V6C41_12710).
Step 2: N-Acetyl-L-glutamate => N-Acetyl-L-glutamate 5-phosphate. ATP + N-Acetyl-L-glutamate <=> ADP + N-Acetyl-L-glutamate 5-phosphate (R02649, EC 2.7.2.8). Catalysed by acetylglutamate kinase: argB (V6C41_08040).
Step 3: N-Acetyl-L-glutamate 5-phosphate => N-Acetyl-L-glutamate 5-semialdehyde. N-Acetyl-L-glutamate 5-semialdehyde + Orthophosphate + NADP+ <=> N-Acetyl-L-glutamate 5-phosphate + NADPH + H+ (R03443, EC 1.2.1.38). Catalysed by N-acetyl-gamma-glutamyl-phosphate reductase: argC (V6C41_08045).
Step 4: N-Acetyl-L-glutamate 5-semialdehyde => N-Acetylornithine. N-Acetylornithine + 2-Oxoglutarate <=> N-Acetyl-L-glutamate 5-semialdehyde + L-Glutamate (R02283, EC 2.6.1.11). Catalysed by acetylornithine/N-succinyldiaminopimelate aminotransferase: V6C41_06040.
Step 5: N-Acetylornithine => L-Ornithine. N-Acetylornithine + H2O <=> Acetate + L-Ornithine (R00669, EC 3.5.1.16). Catalysed by acetylornithine deacetylase: V6C41_02785, argE (V6C41_08050).

[Pyruvate oxidation, pyruvate => acetyl-CoA (module M00307, complete in this genome)]
Step 1: Pyruvate + Thiamin diphosphate => 2-(alpha-Hydroxyethyl)thiamine diphosphate. Pyruvate + Thiamin diphosphate <=> 2-(alpha-Hydroxyethyl)thiamine diphosphate + CO2 (R00014, EC 1.2.4.1, 2.2.1.6). Catalysed by pyruvate dehydrogenase E1 component: aceE (V6C41_04515); acetolactate synthase I/II/III large subunit: ilvI, ilvB, ilvG, alsS, V6C41_11600; acetolactate synthase I/III small subunit: ilvN; acetolactate synthase II small subunit: ilvM.
Step 2: 2-(alpha-Hydroxyethyl)thiamine diphosphate + Enzyme N6-(lipoyl)lysine <=> [Dihydrolipoyllysine-residue acetyltransferase] S-acetyldihydrolipoyllysine + Thiamin diphosphate (R03270, EC 1.2.4.1). Catalysed by pyruvate dehydrogenase E1 component: aceE.
Step 3: [Dihydrolipoyllysine-residue acetyltransferase] S-acetyldihydrolipoyllysine => Acetyl-CoA + Enzyme N6-(dihydrolipoyl)lysine. Acetyl-CoA + Enzyme N6-(dihydrolipoyl)lysine <=> CoA + [Dihydrolipoyllysine-residue acetyltransferase] S-acetyldihydrolipoyllysine (R02569, EC 2.3.1.12). Catalysed by pyruvate dehydrogenase E2 component (dihydrolipoyllysine-residue acetyltransferase): aceF (V6C41_04510).
- Alternative to steps 1-3: Pyruvate => Acetyl-CoA. Pyruvate + CoA + NAD+ <=> Acetyl-CoA + CO2 + NADH + H+ (R00209, EC 1.2.1.104). Catalysed by pyruvate dehydrogenase E1 component: aceE; dihydrolipoyl dehydrogenase: lpdA (V6C41_04505); pyruvate dehydrogenase E2 component (dihydrolipoyllysine-residue acetyltransferase): aceF. Alternatively: 2 Reduced ferredoxin + Acetyl-CoA + CO2 + 2 H+ <=> 2 Oxidized ferredoxin + Pyruvate + CoA (R01196, EC 1.2.7.1). Catalysed by pyruvate-ferredoxin/flavodoxin oxidoreductase: nifJ (V6C41_05425), nifJ (V6C41_11735). Alternatively: Pyruvate + CoA + Oxidized flavodoxin <=> Acetyl-CoA + CO2 + Reduced flavodoxin (R10866, EC 1.2.8.1). Catalysed by pyruvate-ferredoxin/flavodoxin oxidoreductase: nifJ.
Step 4: Enzyme N6-(dihydrolipoyl)lysine => Enzyme N6-(lipoyl)lysine. Enzyme N6-(dihydrolipoyl)lysine + NAD+ <=> Enzyme N6-(lipoyl)lysine + NADH + H+ (R07618, EC 1.8.1.4). Catalysed by dihydrolipoyl dehydrogenase: lpdA.

[Leucine biosynthesis, 2-oxoisovalerate => 2-oxoisocaproate (module M00432, partly present)]
Step 1: 3-Methyl-2-oxobutanoic acid + Acetyl-CoA => alpha-Isopropylmalate. alpha-Isopropylmalate + CoA <=> Acetyl-CoA + 3-Methyl-2-oxobutanoic acid + H2O (R01213, EC 2.3.3.13). Catalysed by 2-isopropylmalate synthase: leuA (V6C41_04710), V6C41_11120.
Step 2: alpha-Isopropylmalate => (2R,3S)-3-Isopropylmalate. alpha-Isopropylmalate <=> 2-Isopropylmaleate + H2O (R03968, EC 4.2.1.33). Catalysed by 3-isopropylmalate/(R)-2-methylmalate dehydratase small subunit: leuD (V6C41_04725). Then: (2R,3S)-3-Isopropylmalate <=> 2-Isopropylmaleate + H2O (R04001, EC 4.2.1.33). Catalysed by 3-isopropylmalate/(R)-2-methylmalate dehydratase small subunit: leuD.
Step 3: (2R,3S)-3-Isopropylmalate => 4-Methyl-2-oxopentanoate. (2R,3S)-3-Isopropylmalate + NAD+ <=> (2S)-2-Isopropyl-3-oxosuccinate + NADH + H+ (R04426, EC 1.1.1.85). Catalysed by 3-isopropylmalate dehydrogenase: leuB (V6C41_04715). Then: 4-Methyl-2-oxopentanoate + CO2 <=> (2S)-2-Isopropyl-3-oxosuccinate (R01652). Non-enzymatic.

[Ectoine biosynthesis, aspartate => ectoine (module M00033, partly present)]
Step 1: L-Aspartate => 4-Phospho-L-aspartate. ATP + L-Aspartate <=> ADP + 4-Phospho-L-aspartate (R00480, EC 2.7.2.4). Catalysed by aspartate kinase: lysC (V6C41_05590).
Step 2: 4-Phospho-L-aspartate => L-Aspartate 4-semialdehyde. L-Aspartate 4-semialdehyde + Orthophosphate + NADP+ <=> 4-Phospho-L-aspartate + NADPH + H+ (R02291, EC 1.2.1.11). Catalysed by aspartate-semialdehyde dehydrogenase: asd (V6C41_06370).
Step 3: L-Aspartate 4-semialdehyde => L-2,4-Diaminobutanoate. L-Glutamate + L-Aspartate 4-semialdehyde <=> 2-Oxoglutarate + L-2,4-Diaminobutanoate (R06977, EC 2.6.1.76). Catalysed by diaminobutyrate-2-oxoglutarate transaminase: V6C41_15980.
Step 4: L-2,4-Diaminobutanoate => N(gamma)-Acetyldiaminobutyrate. Reaction R06978.
Step 5: N(gamma)-Acetyldiaminobutyrate => Ectoine. Reaction R06979.

[Further reactions]
- (R)-2-Methylmalate => 2-Methylmaleate. (R)-2-Methylmalate <=> 2-Methylmaleate + H2O (R03896, EC 4.2.1.35). Catalysed by 3-isopropylmalate/(R)-2-methylmalate dehydratase small subunit: leuD.
- 2-Methylmaleate => D-erythro-3-Methylmalate. 2-Methylmaleate + H2O <=> D-erythro-3-Methylmalate (R03898, EC 4.2.1.35). Catalysed by 3-isopropylmalate/(R)-2-methylmalate dehydratase small subunit: leuD.
- D-erythro-3-Methylmalate => 2-Oxobutanoate. 2-Oxobutanoate + CO2 + NADH + H+ <=> D-erythro-3-Methylmalate + NAD+ (R00994, EC 1.1.1.85). Catalysed by 3-isopropylmalate dehydrogenase: leuB.
- 2-Oxoglutarate <=> L-Glutamate. L-Alanine + 2-Oxoglutarate <=> Pyruvate + L-Glutamate (R00258, EC 2.6.1.2). Catalysed by alanine-synthesizing transaminase: V6C41_00620.
- Links 2-Oxoglutarate + L-Phenylalanine and L-Glutamate + Phenylpyruvate. L-Phenylalanine + 2-Oxoglutarate <=> Phenylpyruvate + L-Glutamate (R00694, EC 2.6.1.1). Catalysed by aspartate aminotransferase: V6C41_20815.
- Links 2-Oxoglutarate + L-Tyrosine and L-Glutamate + 3-(4-Hydroxyphenyl)pyruvate. L-Tyrosine + 2-Oxoglutarate <=> 3-(4-Hydroxyphenyl)pyruvate + L-Glutamate (R00734, EC 2.6.1.1). Catalysed by aspartate aminotransferase: V6C41_20815.
- 2-Oxoglutarate => Succinyl-CoA. 2-Oxoglutarate + CoA + NAD+ <=> Succinyl-CoA + CO2 + NADH + H+ (R08549, EC 1.2.1.105). Catalysed by 2-oxoglutarate dehydrogenase E1 component: sucA (V6C41_14215); dihydrolipoyl dehydrogenase: lpdA; 2-oxoglutarate dehydrogenase E2 component (dihydrolipoamide succinyltransferase): odhB (V6C41_14220).
- 2-Oxoadipate => Glutaryl-CoA. 2-Oxoadipate + CoA + NAD+ <=> Glutaryl-CoA + CO2 + NADH + H+ (R01933, EC 1.2.1.-). Catalysed by dihydrolipoyl dehydrogenase: lpdA; 2-oxoglutarate dehydrogenase E2 component (dihydrolipoamide succinyltransferase): odhB.
- (S)-2-Acetolactate => (R)-Acetoin. (S)-2-Acetolactate <=> (R)-Acetoin + CO2 (R02948, EC 4.1.1.5). Catalysed by acetolactate decarboxylase: budA (V6C41_11440).
- 3-Methyl-2-oxobutanoic acid => 2-Methylpropanoyl-CoA. 3-Methyl-2-oxobutanoic acid + CoA + NAD+ <=> 2-Methylpropanoyl-CoA + CO2 + NADH + H+ (R01210, EC 1.2.1.25). Catalysed by dihydrolipoyl dehydrogenase: lpdA.
- 2-Oxobutanoate <=> (S)-2-Aminobutanoate. (S)-2-Aminobutanoate + 2-Oxoglutarate <=> 2-Oxobutanoate + L-Glutamate (R10991, EC 2.6.1.42). Catalysed by branched-chain amino acid aminotransferase: ilvE, V6C41_15175, V6C41_19610.
- (S)-3-Methyl-2-oxopentanoic acid => (S)-2-Methylbutanoyl-CoA. (S)-3-Methyl-2-oxopentanoic acid + CoA + NAD+ <=> (S)-2-Methylbutanoyl-CoA + CO2 + NADH + H+ (R03171, EC 1.2.1.25). Catalysed by dihydrolipoyl dehydrogenase: lpdA.
- Oxaloacetate <=> L-Aspartate. L-Aspartate + 2-Oxoglutarate <=> Oxaloacetate + L-Glutamate (R00355, EC 2.6.1.1). Catalysed by aspartate aminotransferase: V6C41_20815.
- alpha-Isopropylmalate => (2R,3S)-3-Isopropylmalate. (2R,3S)-3-Isopropylmalate <=> alpha-Isopropylmalate (R10170, EC 4.2.1.33). Catalysed by 3-isopropylmalate/(R)-2-methylmalate dehydratase small subunit: leuD.
- (2R,3S)-3-Isopropylmalate => 4-Methyl-2-oxopentanoate. (2R,3S)-3-Isopropylmalate + NAD+ <=> 4-Methyl-2-oxopentanoate + CO2 + NADH + H+ (R10052, EC 1.1.1.85). Catalysed by 3-isopropylmalate dehydrogenase: leuB.
- 4-Methyl-2-oxopentanoate <=> L-Leucine. L-Leucine + 2-Oxoglutarate <=> 4-Methyl-2-oxopentanoate + L-Glutamate (R01090, EC 2.6.1.42). Catalysed by branched-chain amino acid aminotransferase: ilvE, V6C41_15175, V6C41_19610.
- 4-Methyl-2-oxopentanoate => 3-Methylbutanoyl-CoA. 4-Methyl-2-oxopentanoate + CoA + NAD+ <=> 3-Methylbutanoyl-CoA + CO2 + NADH + H+ (R01651, EC 1.2.1.25). Catalysed by dihydrolipoyl dehydrogenase: lpdA.
- Links 2-Oxo-5-methylthiopentanoic acid and Homomethionine. 2-Oxo-5-methylthiopentanoic acid + L-Amino acid <=> Homomethionine + 2-Oxo acid (R08622, EC 2.6.1.-). Catalysed by branched-chain amino acid aminotransferase: ilvE, V6C41_15175, V6C41_19610.
- Links 2-Oxo-6-methylthiohexanoic acid and Dihomomethionine. 2-Oxo-6-methylthiohexanoic acid + L-Amino acid <=> Dihomomethionine + 2-Oxo acid (R08626, EC 2.6.1.-). Catalysed by branched-chain amino acid aminotransferase: ilvE, V6C41_15175, V6C41_19610.

[Modules complete in this genome]
- Valine/isoleucine biosynthesis, pyruvate => valine / 2-oxobutanoate => isoleucine (M00019)
- Ornithine biosynthesis, glutamate => ornithine (M00028)
- Citrate cycle, first carbon oxidation, oxaloacetate => 2-oxoglutarate (M00010)
- Citrate cycle, second carbon oxidation, 2-oxoglutarate => oxaloacetate (M00011)
- Pyruvate oxidation, pyruvate => acetyl-CoA (M00307)
